# Metabolic pathways - Gordonia polyisoprenivorans (part 9 of 9)
KEGG pathway gpo01100
Organism: Gordonia polyisoprenivorans (Prokaryotes > Bacteria > Actinomycetota > Gordonia)
The steps and any description are KEGG's general ones. This genome's genes are matched to them by orthology.

Further reactions:
Pyridoxal <=> Pyridoxamine. Pyridoxamine + H2O + Oxygen <=> Pyridoxal + Ammonia + Hydrogen peroxide (R01710, EC 1.4.3.5). Catalysed by pyridoxamine 5'-phosphate oxidase: pdxH.
Pyridoxal <=> Pyridoxine. Pyridoxine + Oxygen <=> Pyridoxal + Hydrogen peroxide (R01711, EC 1.4.3.5). Catalysed by pyridoxamine 5'-phosphate oxidase: pdxH.
(R)-S-Lactoylglutathione <=> (R)-Lactate. (R)-S-Lactoylglutathione + H2O <=> Glutathione + (R)-Lactate (R01736, EC 3.1.2.6). Catalysed by hydroxyacylglutathione hydrolase: GPOL_c22160.
O-Acetyl-L-homoserine <=> L-Homoserine. Acetyl-CoA + L-Homoserine <=> CoA + O-Acetyl-L-homoserine (R01776, EC 2.3.1.31). Catalysed by homoserine O-acetyltransferase/O-succinyltransferase: metX.
Quinate <=> 3-Dehydroquinate. Quinate + NAD+ <=> 3-Dehydroquinate + NADH + H+ (R01872, EC 1.1.1.24). Catalysed by quinate/shikimate dehydrogenase (NAD+): aroE2.
O-Acetyl-L-homoserine <=> L-Homocysteine. O-Acetyl-L-homoserine + Thiosulfate + Thioredoxin + H+ <=> L-Homocysteine + Sulfite + Thioredoxin disulfide + Acetate (R02026). Catalysed by cystathionine gamma-synthase: metB; O-acetylhomoserine (thiol)-lyase: GPOL_c16420.
Imidazole-4-acetaldehyde <=> Imidazole-4-acetate. Imidazole-4-acetaldehyde + NAD+ + H2O <=> Imidazole-4-acetate + NADH + H+ (R04065, EC 1.2.1.3). Catalysed by aldehyde dehydrogenase (NAD+): GPOL_c02580, dhaS1, GPOL_c37100, GPOL_c42530.
N-Methylhistamine <=> Methylimidazole acetaldehyde. N-Methylhistamine + H2O + Oxygen <=> Methylimidazole acetaldehyde + Ammonia + Hydrogen peroxide (R04674, EC 1.4.3.4). Catalysed by monoamine oxidase: GPOL_c18690.
Nicotinamide-beta-riboside <=> Nicotinamide. Nicotinamide-beta-riboside + Orthophosphate <=> Nicotinamide + alpha-D-Ribose 1-phosphate (R02294, EC 2.4.2.1). Catalysed by purine-nucleoside phosphorylase: punA.
Nicotinamide-beta-riboside <=> Nicotinamide D-ribonucleotide. Nicotinamide D-ribonucleotide + H2O <=> Nicotinamide-beta-riboside + Orthophosphate (R02323, EC 3.1.3.5). Catalysed by 5'-nucleotidase: GPOL_c08010; 5'/3'-nucleotidase: surE.
Nicotinamide D-ribonucleotide <=> NAD+. NAD+ + H2O <=> AMP + Nicotinamide D-ribonucleotide (R00103, EC 3.6.1.22, 3.6.1.9). Catalysed by NAD+ diphosphatase: nudC; nucleoside triphosphate diphosphatase: GPOL_c14040.
Nicotinamide D-ribonucleotide <=> NAD+. ATP + Nicotinamide D-ribonucleotide <=> Diphosphate + NAD+ (R00137, EC 2.7.7.18). Catalysed by nicotinate-nucleotide adenylyltransferase: nadD.
Nicotinamide D-ribonucleotide <=> Nicotinate D-ribonucleotide. Nicotinamide D-ribonucleotide + H2O <=> Nicotinate D-ribonucleotide + Ammonia (R02322, EC 3.5.1.42). Catalysed by nicotinamide-nucleotide amidase: GPOL_c45910.
L-Rhamnose <=> L-Rhamnulose (R02437, EC 5.3.1.14). Catalysed by L-rhamnose isomerase / sugar isomerase: GPOL_c02360.
L-Rhamnulose <=> L-Rhamnulose 1-phosphate. ATP + L-Rhamnulose <=> ADP + L-Rhamnulose 1-phosphate (R03014, EC 2.7.1.5). Catalysed by rhamnulokinase: GPOL_c02340.
Deoxycytidine <=> Deoxyuridine. Deoxycytidine + H2O <=> Deoxyuridine + Ammonia (R02485, EC 3.5.4.5). Catalysed by cytidine deaminase: cdd.
Deoxyuridine <=> dUMP. dUMP + H2O <=> Deoxyuridine + Orthophosphate (R02102, EC 3.1.3.5). Catalysed by 5'-nucleotidase: GPOL_c08010; 5'/3'-nucleotidase: surE.
Deoxyuridine <=> Uracil. Deoxyuridine + Orthophosphate <=> Uracil + 2-Deoxy-D-ribose 1-phosphate (R02484, EC 2.4.2.4, 2.4.2.1). Catalysed by thymidine phosphorylase: deoA; purine-nucleoside phosphorylase: punA.
beta-D-Fructose 6-phosphate <=> alpha-D-Glucose 6-phosphate. alpha-D-Glucose 6-phosphate <=> beta-D-Fructose 6-phosphate (R02740, EC 5.3.1.9). Catalysed by glucose-6-phosphate isomerase: pgi.
2-Deoxy-D-ribose 5-phosphate <=> D-Glyceraldehyde 3-phosphate. 2-Deoxy-D-ribose 5-phosphate <=> D-Glyceraldehyde 3-phosphate + Acetaldehyde (R01066, EC 4.1.2.4). Catalysed by deoxyribose-phosphate aldolase: deoC (GPOL_c09690).
2-Deoxy-D-ribose 5-phosphate <=> Deoxyribose. 2-Deoxy-D-ribose 5-phosphate + ADP <=> Deoxyribose + ATP (R02750, EC 2.7.1.15). Catalysed by ribokinase: GPOL_c48020.
3-Oxoacyl-[acyl-carrier protein] <=> (3R)-3-Hydroxyacyl-[acyl-carrier protein]. (3R)-3-Hydroxyacyl-[acyl-carrier protein] + NADP+ <=> 3-Oxoacyl-[acyl-carrier protein] + NADPH + H+ (R02767, EC 1.1.1.100). Catalysed by 3-oxoacyl-[acyl-carrier protein] reductase: GPOL_c02090, GPOL_c02100, GPOL_c05980, GPOL_c13750, GPOL_c21720, fabG2, fabG3, GPOL_c37020, GPOL_c43190, GPOL_c45160.
UDP-N-acetylmuramoyl-L-alanine <=> UDP-N-acetylmuramoyl-L-alanyl-D-glutamate. ATP + UDP-N-acetylmuramoyl-L-alanine + D-Glutamate <=> ADP + Orthophosphate + UDP-N-acetylmuramoyl-L-alanyl-D-glutamate (R02783, EC 6.3.2.9). Catalysed by UDP-N-acetylmuramoylalanine--D-glutamate ligase: murD (GPOL_c27760).
UDP-N-acetylmuramoyl-L-alanyl-gamma-D-glutamyl-L-lysine <=> UDPMurNAc(oyl-L-Ala-D-gamma-Glu-L-Lys-D-Ala-D-Ala). ATP + UDP-N-acetylmuramoyl-L-alanyl-gamma-D-glutamyl-L-lysine + D-Alanyl-D-alanine <=> ADP + Orthophosphate + UDPMurNAc(oyl-L-Ala-D-gamma-Glu-L-Lys-D-Ala-D-Ala) (R04573, EC 6.3.2.10). Catalysed by UDP-N-acetylmuramoyl-tripeptide--D-alanyl-D-alanine ligase: murF2.
UDPMurNAc(oyl-L-Ala-D-gamma-Glu-L-Lys-D-Ala-D-Ala) <=> MurAc(oyl-L-Ala-D-gamma-Glu-L-Lys-D-Ala-D-Ala)-diphospho-undecaprenol. UDPMurNAc(oyl-L-Ala-D-gamma-Glu-L-Lys-D-Ala-D-Ala) + di-trans,poly-cis-Undecaprenyl phosphate <=> UMP + MurAc(oyl-L-Ala-D-gamma-Glu-L-Lys-D-Ala-D-Ala)-diphospho-undecaprenol (R05629, EC 2.7.8.13). Catalysed by phospho-N-acetylmuramoyl-pentapeptide-transferase: mraY.
MurAc(oyl-L-Ala-D-gamma-Glu-L-Lys-D-Ala-D-Ala)-diphospho-undecaprenol <=> Undecaprenyl-diphospho-N-acetylmuramoyl-(N-acetylglucosamine)-L-alanyl-gamma-D-glutamyl-L-lysyl-D-alanyl-D-alanine. MurAc(oyl-L-Ala-D-gamma-Glu-L-Lys-D-Ala-D-Ala)-diphospho-undecaprenol + UDP-N-acetyl-alpha-D-glucosamine <=> Undecaprenyl-diphospho-N-acetylmuramoyl-(N-acetylglucosamine)-L-alanyl-gamma-D-glutamyl-L-lysyl-D-alanyl-D-alanine + UDP (R05662, EC 2.4.1.227). Catalysed by UDP-N-acetylglucosamine--N-acetylmuramyl-(pentapeptide) pyrophosphoryl-undecaprenol N-acetylglucosamine transferase: murG.
Undecaprenyl-diphospho-N-acetylmuramoyl-(N-acetylglucosamine)-L-alanyl-gamma-D-glutamyl-L-lysyl-D-alanyl-D-alanine <=> Undecaprenyl-diphospho-N-acetylmuramoyl-(N-acetylglucosamine)-L-alanyl-D-isoglutaminyl-L-lysyl-D-alanyl-D-alanine. ATP + Undecaprenyl-diphospho-N-acetylmuramoyl-(N-acetylglucosamine)-L-alanyl-gamma-D-glutamyl-L-lysyl-D-alanyl-D-alanine + Ammonia <=> ADP + Orthophosphate + Undecaprenyl-diphospho-N-acetylmuramoyl-(N-acetylglucosamine)-L-alanyl-D-isoglutaminyl-L-lysyl-D-alanyl-D-alanine (R05030, EC 6.3.5.13). Catalysed by lipid II isoglutaminyl synthase (glutamine-hydrolysing): GPOL_c46980; lipid II isoglutaminyl synthase (glutamine-hydrolysing): GPOL_c46970.
XTP <=> Xanthosine 5'-phosphate. XTP + H2O <=> Xanthosine 5'-phosphate + Diphosphate (R02720, EC 3.6.1.66). Catalysed by XTP/dITP diphosphohydrolase: GPOL_c18670.
5-Hydroxyindoleacetaldehyde <=> Serotonin. Serotonin + H2O + Oxygen <=> 5-Hydroxyindoleacetaldehyde + Ammonia + Hydrogen peroxide (R02908, EC 1.4.3.4). Catalysed by monoamine oxidase: GPOL_c18690.
Pantetheine <=> Pantetheine 4'-phosphate. ATP + Pantetheine <=> ADP + Pantetheine 4'-phosphate (R02971, EC 2.7.1.33). Catalysed by type I pantothenate kinase: coaA; type III pantothenate kinase: coaX.
Vinylacetyl-CoA <=> Crotonoyl-CoA (R03031, EC 5.3.3.3). Catalysed by 4-hydroxybutyryl-CoA dehydratase / vinylacetyl-CoA-Delta-isomerase: GPOL_c49520.
3-Mercaptolactate <=> Mercaptopyruvate. 3-Mercaptolactate + NAD+ <=> Mercaptopyruvate + NADH + H+ (R03104, EC 1.1.1.27). Catalysed by L-lactate dehydrogenase: ldh.
UDP-N-acetylmuramoyl-L-alanine <=> UDP-N-acetylmuramate. ATP + UDP-N-acetylmuramate + L-Alanine <=> ADP + Orthophosphate + UDP-N-acetylmuramoyl-L-alanine (R03193, EC 6.3.2.8). Catalysed by UDP-N-acetylmuramate--alanine ligase: murC (GPOL_c27730).
O-Acetyl-L-homoserine <=> L-Cystathionine. O-Acetyl-L-homoserine + L-Cysteine <=> L-Cystathionine + Acetate (R03217, EC 2.5.1.48). Catalysed by cystathionine gamma-synthase: metB.
4-Trimethylammoniobutanal <=> 4-Trimethylammoniobutanoate. 4-Trimethylammoniobutanal + NAD+ + H2O <=> 4-Trimethylammoniobutanoate + NADH + H+ (R03283, EC 1.2.1.3). Catalysed by aldehyde dehydrogenase (NAD+): GPOL_c02580, dhaS1, GPOL_c37100, GPOL_c42530.
3-Hydroxyphenylacetate <=> 3,4-Dihydroxyphenylacetate. 3-Hydroxyphenylacetate + Oxygen + NADH + H+ <=> 3,4-Dihydroxyphenylacetate + NAD+ + H2O (R03299, EC 1.14.14.9). Catalysed by 4-hydroxyphenylacetate 3-monooxygenase: GPOL_c17090.
2-Carboxy-2,5-dihydro-5-oxofuran-2-acetate <=> 3-Carboxy-cis,cis-muconate (R03307, EC 5.5.1.2). Catalysed by 3-carboxy-cis,cis-muconate cycloisomerase: pcaB (GPOL_c26880).
3-Carboxy-cis,cis-muconate <=> 3,4-Dihydroxybenzoate. 3,4-Dihydroxybenzoate + Oxygen <=> 3-Carboxy-cis,cis-muconate (R01631, EC 1.13.11.3). Catalysed by protocatechuate 3,4-dioxygenase, alpha subunit: pcaG (GPOL_c26870); protocatechuate 3,4-dioxygenase, beta subunit: pcaH (GPOL_c26860).
2-Carboxy-2,5-dihydro-5-oxofuran-2-acetate <=> 2-Oxo-2,3-dihydrofuran-5-acetate. 2-Carboxy-2,5-dihydro-5-oxofuran-2-acetate <=> 2-Oxo-2,3-dihydrofuran-5-acetate + CO2 (R03470, EC 4.1.1.44). Catalysed by 4-carboxymuconolactone decarboxylase: pcaC (GPOL_c26890), GPOL_c37130.
3'-AMP <=> Adenosine. 3'-AMP + H2O <=> Adenosine + Orthophosphate (R01562, EC 3.1.3.6). Catalysed by 5'/3'-nucleotidase: surE.
3'-UMP <=> Uridine. 3'-UMP + H2O <=> Uridine + Orthophosphate (R01877, EC 3.1.3.6). Catalysed by 5'/3'-nucleotidase: surE.
Cyanate <=> Carbamate. Cyanate + H+ + HCO3- <=> CO2 + Carbamate (R03546, EC 4.2.1.104). Catalysed by cyanate lyase: cynS (GPOL_c14880).
Carbamate <=> Carbamoyl phosphate. ATP + Carbamate <=> ADP + Carbamoyl phosphate (R01395, EC 6.3.5.5). Catalysed by carbamoyl-phosphate synthase large subunit: carB; carbamoyl-phosphate synthase small subunit: carA.
D-Allose 6-phosphate <=> D-Allulose 6-phosphate (R09030, EC 5.3.1.6). Catalysed by ribose 5-phosphate isomerase B: GPOL_c10040, rpiB.
L-Selenocysteine <=> L-Alanine + Hydrogen selenide. L-Selenocysteine + Reduced acceptor <=> Hydrogen selenide + L-Alanine + Acceptor (R03599, EC 4.4.1.16). Catalysed by cysteine desulfurase / selenocysteine lyase: sufS (GPOL_c23020).
Hydrogen selenide <=> Selenophosphoric acid. ATP + Hydrogen selenide + H2O <=> AMP + Selenophosphoric acid + Orthophosphate (R03595, EC 2.7.9.3). Catalysed by selenide, water dikinase: selD (GPOL_c09880).
Selenophosphoric acid <=> L-Selenocysteinyl-tRNA(Sec). L-Seryl-tRNA(Sec) + Selenophosphoric acid <=> L-Selenocysteinyl-tRNA(Sec) + Orthophosphate (R08219, EC 2.9.1.1). Catalysed by L-seryl-tRNA(Ser) seleniumtransferase: selA (GPOL_c42370).
Aminoacetone <=> Methylglyoxal. Aminoacetone + H2O + Oxygen <=> Methylglyoxal + Ammonia + Hydrogen peroxide (R02529, EC 1.4.3.21, 1.4.3.4). Catalysed by monoamine oxidase: GPOL_c18690; primary-amine oxidase: GPOL_c04840, GPOL_c10670, GPOL_c33260.
Phylloquinone <=> Phylloquinol. Phylloquinone + NADH + H+ <=> Phylloquinol + NAD+ (R03816, EC 1.6.5.2). Catalysed by NAD(P)H dehydrogenase (quinone): GPOL_c03650; NAD(P)H dehydrogenase (quinone): GPOL_c41950.
Glutaminyl-tRNA <=> L-Glutamyl-tRNA(Gln). Glutaminyl-tRNA + L-Glutamate + Orthophosphate + ADP <=> L-Glutamyl-tRNA(Gln) + L-Glutamine + ATP + H2O (R03905, EC 6.3.5.7). Catalysed by aspartyl-tRNA(Asn)/glutamyl-tRNA(Gln) amidotransferase subunit A: gatA (GPOL_c30270); aspartyl-tRNA(Asn)/glutamyl-tRNA(Gln) amidotransferase subunit B: gatB (GPOL_c30200); aspartyl-tRNA(Asn)/glutamyl-tRNA(Gln) amidotransferase subunit C: gatC (GPOL_c30280).
3'-CMP <=> Cytidine. 3'-CMP + H2O <=> Cytidine + Orthophosphate (R02370, EC 3.1.3.6). Catalysed by 5'/3'-nucleotidase: surE.
3-Hydroxyisovaleryl-CoA <=> 3-Methylcrotonyl-CoA. 3-Hydroxyisovaleryl-CoA <=> 3-Methylcrotonyl-CoA + H2O (R04137, EC 4.2.1.17). Catalysed by enoyl-CoA hydratase: GPOL_c30630, GPOL_c46770; 3-hydroxyacyl-CoA dehydrogenase / enoyl-CoA hydratase / 3-hydroxybutyryl-CoA epimerase: GPOL_c05470.
alpha-D-Galactosyl-(1->4)-beta-D-galactosyl-(1->4)-beta-D-glucosyl-(1<->1)-ceramide <=> Lactosylceramide. alpha-D-Galactosyl-(1->4)-beta-D-galactosyl-(1->4)-beta-D-glucosyl-(1<->1)-ceramide + H2O <=> D-Galactose + Lactosylceramide (R03618, EC 3.2.1.22). Catalysed by alpha-galactosidase: agaA.
(2S,3S)-3-Hydroxy-2-methylbutanoyl-CoA <=> 2-Methylacetoacetyl-CoA. (2S,3S)-3-Hydroxy-2-methylbutanoyl-CoA + NAD+ <=> 2-Methylacetoacetyl-CoA + NADH + H+ (R04203, EC 1.1.1.35). Catalysed by 3-hydroxyacyl-CoA dehydrogenase / enoyl-CoA hydratase / 3-hydroxybutyryl-CoA epimerase: GPOL_c05470.
(2S,3S)-3-Hydroxy-2-methylbutanoyl-CoA <=> 2-Methylbut-2-enoyl-CoA. (2S,3S)-3-Hydroxy-2-methylbutanoyl-CoA <=> 2-Methylbut-2-enoyl-CoA + H2O (R04204, EC 4.2.1.17). Catalysed by enoyl-CoA hydratase: GPOL_c30630, GPOL_c46770; 3-hydroxyacyl-CoA dehydrogenase / enoyl-CoA hydratase / 3-hydroxybutyryl-CoA epimerase: GPOL_c05470.
2-Methylbut-2-enoyl-CoA <=> (S)-2-Methylbutanoyl-CoA. (S)-2-Methylbutanoyl-CoA + Acceptor <=> 2-Methylbut-2-enoyl-CoA + Reduced acceptor (R03172, EC 1.3.8.5, 1.3.8.7). Catalysed by acyl-CoA dehydrogenase: GPOL_c05310, GPOL_c15560, GPOL_c21680, GPOL_c25340, GPOL_c33140, GPOL_c36920, GPOL_c41360, GPOL_c49930; short-chain 2-methylacyl-CoA dehydrogenase: GPOL_c11980.
O-1-Alk-1-enyl-2-acyl-sn-glycero-3-phosphoethanolamine <=> 1-Alkenyl-2-acylglycerol. O-1-Alk-1-enyl-2-acyl-sn-glycero-3-phosphoethanolamine + H2O <=> 1-Alkenyl-2-acylglycerol + Ethanolamine phosphate (R07381, EC 3.1.4.3). Catalysed by phospholipase C: GPOL_c14800.
Phenylpropanoate <=> cis-3-(Carboxy-ethyl)-3,5-cyclo-hexadiene-1,2-diol. Phenylpropanoate + Oxygen + NADH + H+ <=> cis-3-(Carboxy-ethyl)-3,5-cyclo-hexadiene-1,2-diol + NAD+ (R06782, EC 1.14.12.19). Catalysed by 3-phenylpropionate/trans-cinnamate dioxygenase ferredoxin reductase component: GPOL_c02210, GPOL_c08470, GPOL_c48190.
5-Hydroxyindoleacetaldehyde <=> 5-Hydroxyindoleacetate. 5-Hydroxyindoleacetaldehyde + NAD+ + H2O <=> 5-Hydroxyindoleacetate + H+ + NADH (R04903, EC 1.2.1.3). Catalysed by aldehyde dehydrogenase (NAD+): GPOL_c02580, dhaS1, GPOL_c37100, GPOL_c42530.
5-Hydroxykynurenamine <=> 4,6-Dihydroxyquinoline. 5-Hydroxykynurenamine + H2O + Oxygen <=> 4,6-Dihydroxyquinoline + Ammonia + Hydrogen peroxide + H2O (R04908, EC 1.4.3.4). Catalysed by monoamine oxidase: GPOL_c18690.
L-Selenocysteine <=> L-Selenocystathionine. O-Phosphorylhomoserine + L-Selenocysteine <=> L-Selenocystathionine + Orthophosphate (R04944, EC 2.5.1.48). Catalysed by cystathionine gamma-synthase: metB.
L-Selenocystathionine <=> Selenohomocysteine. L-Selenocystathionine + H2O <=> Selenohomocysteine + Ammonia + Pyruvate (R04941, EC 4.4.1.13). Catalysed by cysteine-S-conjugate beta-lyase: GPOL_c49650.
Selenohomocysteine <=> L-Selenomethionine. Selenohomocysteine + 5-Methyltetrahydropteroyltri-L-glutamate <=> L-Selenomethionine + Tetrahydropteroyltri-L-glutamate (R09365, EC 2.1.1.13, 2.1.1.14). Catalysed by 5-methyltetrahydrofolate--homocysteine methyltransferase: metH; 5-methyltetrahydropteroyltriglutamate--homocysteine methyltransferase: GPOL_c17160, metE.
L-Selenomethionine <=> Selenomethionyl-tRNA(Met). ATP + L-Selenomethionine + tRNA(Met) <=> AMP + Diphosphate + Selenomethionyl-tRNA(Met) (R04773, EC 6.1.1.10). Catalysed by methionyl-tRNA synthetase: metG (GPOL_c13340).
L-Selenocysteine <=> L-Selenocystathionine. O-Succinyl-L-homoserine + L-Selenocysteine <=> L-Selenocystathionine + Succinate (R04946, EC 2.5.1.48). Catalysed by cystathionine gamma-synthase: metB.
Guanosine 3'-phosphate <=> Guanosine. Guanosine 3'-phosphate + H2O <=> Guanosine + Orthophosphate (R02148, EC 3.1.3.6). Catalysed by 5'/3'-nucleotidase: surE.
trans-3-Chloroacrylic acid <=> trans-3-Chloroallyl aldehyde. trans-3-Chloroallyl aldehyde + H2O <=> trans-3-Chloroacrylic acid + 2 H+ (R05237, EC 1.2.1.3). Catalysed by aldehyde dehydrogenase (NAD+): GPOL_c02580, dhaS1, GPOL_c37100, GPOL_c42530.
trans-3-Chloroallyl aldehyde <=> trans-3-Chloro-2-propene-1-ol. trans-3-Chloro-2-propene-1-ol + NAD+ <=> trans-3-Chloroallyl aldehyde + NADH + H+ (R05233, EC 1.1.1.1). Catalysed by S-(hydroxymethyl)glutathione dehydrogenase / alcohol dehydrogenase: adhB; alcohol dehydrogenase, propanol-preferring: GPOL_c34050, GPOL_c48860.
trans-3-Chloro-2-propene-1-ol <=> trans-1,3-Dichloropropene. trans-1,3-Dichloropropene + H2O <=> trans-3-Chloro-2-propene-1-ol + Hydrochloric acid (R05367, EC 3.8.1.5). Catalysed by haloalkane dehalogenase: dhmA (GPOL_c45710).
cis-3-Chloroacrylic acid <=> cis-3-Chloroallyl aldehyde. cis-3-Chloroallyl aldehyde + H2O <=> cis-3-Chloroacrylic acid + 2 H+ (R05238, EC 1.2.1.3). Catalysed by aldehyde dehydrogenase (NAD+): GPOL_c02580, dhaS1, GPOL_c37100, GPOL_c42530.
cis-3-Chloroallyl aldehyde <=> cis-3-Chloro-2-propene-1-ol. cis-3-Chloro-2-propene-1-ol + NAD+ <=> cis-3-Chloroallyl aldehyde + NADH + H+ (R05234, EC 1.1.1.1). Catalysed by S-(hydroxymethyl)glutathione dehydrogenase / alcohol dehydrogenase: adhB; alcohol dehydrogenase, propanol-preferring: GPOL_c34050, GPOL_c48860.
cis-3-Chloro-2-propene-1-ol <=> cis-1,3-Dichloropropene. cis-1,3-Dichloropropene + H2O <=> cis-3-Chloro-2-propene-1-ol + Hydrochloric acid (R05368, EC 3.8.1.5). Catalysed by haloalkane dehalogenase: dhmA.
Chloroacetic acid <=> Chloroacetaldehyde. Chloroacetaldehyde + NAD+ + H2O <=> Chloroacetic acid + NADH + H+ (R05286, EC 1.2.1.3). Catalysed by aldehyde dehydrogenase (NAD+): GPOL_c02580, dhaS1, GPOL_c37100, GPOL_c42530.
2-Chloroethanol <=> 1,2-Dichloroethane. 1,2-Dichloroethane + H2O <=> 2-Chloroethanol + Hydrochloric acid (R05284, EC 3.8.1.5). Catalysed by haloalkane dehalogenase: dhmA.
Chloroacetic acid <=> Glycolate. Chloroacetic acid + H2O <=> Glycolate + Hydrochloric acid (R05287, EC 3.8.1.2). Catalysed by 2-haloacid dehalogenase: GPOL_174p01440, GPOL_c07210.
Adipate semialdehyde <=> Adipate. Adipate semialdehyde + NADP+ + H2O <=> Adipate + NADPH + H+ (R05099, EC 1.2.1.4). Catalysed by NADP-dependent aldehyde dehydrogenase: GPOL_c08310.
Adipyl-CoA <=> 5-Carboxy-2-pentenoyl-CoA. Adipyl-CoA + FAD <=> 5-Carboxy-2-pentenoyl-CoA + FADH2 (R06943, EC 1.3.99.-). Catalysed by acyl-CoA dehydrogenase: GPOL_c45150.
Cobalt-precorrin 3 <=> Cobalt-precorrin 4. Cobalt-precorrin 3 + S-Adenosyl-L-methionine <=> Cobalt-precorrin 4 + S-Adenosyl-L-homocysteine (R05809, EC 2.1.1.131). Catalysed by precorrin-2 C20-methyltransferase / precorrin-3B C17-methyltransferase: cobIJ.
L-Allothreonine <=> Glycine. L-Allothreonine <=> Glycine + Acetaldehyde (R06171, EC 4.1.2.48). Catalysed by threonine aldolase: GPOL_174p00530.
2-Fluorobenzoate <=> 2-Fluorocyclohexadiene-cis,cis-1,2-diol-1-carboxylate. 2-Fluorobenzoate + NADH + H+ + Oxygen <=> 2-Fluorocyclohexadiene-cis,cis-1,2-diol-1-carboxylate + NAD+ (R08100, EC 1.14.12.10). Catalysed by benzoate/toluate 1,2-dioxygenase subunit alpha: benA; benzoate/toluate 1,2-dioxygenase subunit beta: benB; benzoate/toluate 1,2-dioxygenase reductase component: GPOL_c38910.
3-Fluorobenzoate <=> 5-Fluorocyclohexadiene-cis,cis-1,2-diol-1-carboxylate. 3-Fluorobenzoate + NADH + H+ + Oxygen <=> 5-Fluorocyclohexadiene-cis,cis-1,2-diol-1-carboxylate + NAD+ (R08109, EC 1.14.12.10). Catalysed by benzoate/toluate 1,2-dioxygenase subunit alpha: benA; benzoate/toluate 1,2-dioxygenase subunit beta: benB; benzoate/toluate 1,2-dioxygenase reductase component: GPOL_c38910.
4-Fluorocatechol <=> 3-Fluoro-cis,cis-muconate. 4-Fluorocatechol + Oxygen <=> 3-Fluoro-cis,cis-muconate (R08115, EC 1.13.11.1). Catalysed by catechol 1,2-dioxygenase: catA.
4-Fluorobenzoate <=> 4-Fluorocyclohexadiene-cis,cis-1,2-diol-1-carboxylate. 4-Fluorobenzoate + NADH + H+ + Oxygen <=> 4-Fluorocyclohexadiene-cis,cis-1,2-diol-1-carboxylate + NAD+ (R08110, EC 1.14.12.10). Catalysed by benzoate/toluate 1,2-dioxygenase subunit alpha: benA; benzoate/toluate 1,2-dioxygenase subunit beta: benB; benzoate/toluate 1,2-dioxygenase reductase component: GPOL_c38910.
1D-chiro-Inositol <=> 1-Keto-D-chiro-inositol. 1D-chiro-Inositol + NAD+ <=> 1-Keto-D-chiro-inositol + NADH + H+ (R09951, EC 1.1.1.369). Catalysed by myo-inositol 2-dehydrogenase / D-chiro-inositol 1-dehydrogenase: iolG1, iolG2.
Linamarin <=> Acetone cyanohydrin. Linamarin + H2O <=> Acetone cyanohydrin + beta-D-Glucose (R10040, EC 3.2.1.21). Catalysed by beta-glucosidase: bglB; beta-glucosidase: GPOL_c40280.
Propane <=> Propan-2-ol. Propane + NADH + H+ + Oxygen <=> Propan-2-ol + NAD+ + H2O (R10702, EC 1.14.13.227). Catalysed by propane 2-monooxygenase large subunit: GPOL_c34280; propane 2-monooxygenase small subunit: GPOL_c34300; propane monooxygenase reductase component: GPOL_c34290; propane monooxygenase coupling protein: GPOL_c34310.
Propan-2-ol <=> Acetone. Propan-2-ol + NAD+ <=> Acetone + NADH + H+ (R10703, EC 1.1.1.-). Catalysed by alcohol dehydrogenase: adh2 (GPOL_c06040); alcohol dehydrogenase: GPOL_c02950; NAD+-dependent secondary alcohol dehydrogenase Adh1: adh4 (GPOL_c34340).
(S)-2-Aminobutanoate <=> 2-Oxobutanoate. (S)-2-Aminobutanoate + 2-Oxoglutarate <=> 2-Oxobutanoate + L-Glutamate (R10991, EC 2.6.1.42). Catalysed by branched-chain amino acid aminotransferase: ilvE.
Bilirubin <=> Biliverdin. Bilirubin + Oxidised coenzyme F420-(gamma-Glu)n <=> Biliverdin + Reduced coenzyme F420-(gamma-Glu)n (R12481, EC 1.3.98.-). Catalysed by F420H(2)-dependent biliverdin reductase: GPOL_c24080.
Daidzin <=> Daidzein. Daidzin + H2O <=> Daidzein + beta-D-Glucose (R13051, EC 3.2.1.21). Catalysed by beta-glucosidase: bglB; beta-glucosidase: GPOL_c40280.
2-Aminoethylphosphonate <=> Phosphonoacetaldehyde. 2-Aminoethylphosphonate + Oxygen + H2O <=> Phosphonoacetaldehyde + Ammonia + Hydrogen peroxide (R13389, EC 1.5.3.27). Catalysed by 2-(methylaminoethyl)phosphonate oxidase: GPOL_c14070.
1,3,4,6-Tetrachloro-1,4-cyclohexadiene + H2O <=> 2,4,5-Trichloro-2,5-cyclohexadiene-1-ol + Hydrochloric acid (R05369, EC 3.8.1.5). Catalysed by haloalkane dehalogenase: dhmA.
2,4,5-Trichloro-2,5-cyclohexadiene-1-ol + H2O <=> 2,5-Dichloro-2,5-cyclohexadiene-1,4-diol + Hydrochloric acid (R05370, EC 3.8.1.5). Catalysed by haloalkane dehalogenase: dhmA.

Other genes on the map:
GPOL_c37930: putative fatty acid desaturase [K00507; EC 1.14.19.1]
ksdI (GPOL_c41280): steroid delta-isomerase KsdI [K01822; EC 5.3.3.1]
GPOL_c42810: hypothetical protein [K01822; EC 5.3.3.1]
GPOL_c49840: putative steroid delta-isomerase [K01822; EC 5.3.3.1]
atpB (GPOL_c18040): ATP synthase subunit a [K02108]
atpF (GPOL_c18060): ATP synthase subunit b [K02109]
atpFH (GPOL_c18070): ATP synthase subunit b-delta [K02109, K02113]
atpE (GPOL_c18050): ATP synthase subunit c [K02110]
atpA (GPOL_c18080): ATP synthase subunit alpha [K02111; EC 7.1.2.2, 7.2.2.1]
atpD (GPOL_c18100): ATP synthase subunit beta [K02112; EC 7.1.2.2, 7.2.2.1]
atpC (GPOL_c18110): ATP synthase epsilon chain AtpC [K02114]
atpG (GPOL_c18090): ATP synthase gamma chain AtpG [K02115]
ctaD (GPOL_c30750): cytochrome c oxidase subunit 1 [K02274; EC 7.1.1.9]
ctaC (GPOL_c28200): cytochrome c oxidase subunit 2 [K02275; EC 7.1.1.9]
ctaE (GPOL_c28130): cytochrome c oxidase subunit 3 [K02276; EC 7.1.1.9]
ftsI (GPOL_c27800): peptidoglycan synthase FtsI [K03587; EC 3.4.16.4]
GPOL_c13810: putative vanillate O-demethylase oxygenase subunit A [K03862; EC 1.14.13.82]
GPOL_c13820: putative vanillate O-demethylase oxygenase subunit B [K03863]
GPOL_174p00960: NADH dehydrogenase [K03885; EC 1.6.5.9]
GPOL_c26960: pyridine nucleotide-disulfide oxidoreductase [K03885; EC 1.6.5.9]
GPOL_c38650: NADH dehydrogenase [K03885; EC 1.6.5.9]
GPOL_c47850: FAD dependent oxidoreductase [K03885; EC 1.6.5.9]
qcrC (GPOL_c28140): ubiquinol-cytochrome c reductase cytochrome c subunit QcrC [K03889; EC 7.1.1.8]
qcrA (GPOL_c28150): ubiquinol-cytochrome c reductase iron-sulfur subunit QcrA [K03890; EC 7.1.1.8]
qcrB (GPOL_c28160): ubiquinol-cytochrome c reductase cytochrome b subunit QcrB [K03891; EC 7.1.1.8]
pbpA (GPOL_c00240): penicillin-binding protein A [K05364]
GPOL_c16510: putative D-alanyl-D-alanine carboxypeptidase [K07258; EC 3.4.16.4]
GPOL_c43400: putative D-alanyl-D-alanine carboxypeptidase [K07259; EC 3.4.16.4, 3.4.21.-]
GPOL_c24610: peptidase M15B and M15C DD-carboxypeptidase VanY/endolysin [K07260; EC 3.4.17.14]
GPOL_c06260: putative L-ornithine 5-monooxygenase [K10531; EC 1.14.13.195, 1.14.13.196]
GPOL_c23650: putative lysine/ornithine N-monooxygenase [K10531; EC 1.14.13.195, 1.14.13.196]
aftA (GPOL_c04350): arabinofuranosyltransferase AftA [K13686; EC 2.4.2.46]
GPOL_c04110: putative transmembrane protein [K13687; EC 2.4.2.-]
GPOL_c04460: putative transmembrane protein [K14340; EC 2.4.1.-]
GPOL_c27230: hypothetical protein [K14340; EC 2.4.1.-]
GPOL_c00360: fatty acid desaturase [K22769; EC 1.14.19.-]
GPOL_c14320: putative fatty acid desaturase [K22769; EC 1.14.19.-]
GPOL_c34840: fatty acid desaturase [K22769; EC 1.14.19.-]
GPOL_c34850: fatty acid desaturase [K22769; EC 1.14.19.-]
GPOL_c00350: oxidoreductase FAD/NAD(P)-binding domain-containing protein [K22770]
GPOL_c14330: putative FAD/NAD(P)-binding domain-containing oxidoreductase [K22770]
GPOL_c34870: putative FAD/NAD(P)-binding oxidoreductase [K22770]
ctaF (GPOL_c28190): cytochrome c oxidase polypeptide 4 [K27109; EC 7.1.1.9]
GPOL_c17420: putative cell envelope-related function transcriptional attenuator, LytR/CpsA family [K27775]

Modules complete in this genome:
Valine/isoleucine biosynthesis, pyruvate => valine / 2-oxobutanoate => isoleucine (M00019)
Serine biosynthesis, glycerate-3P => serine (M00020)
Shikimate pathway, phosphoenolpyruvate + erythrose-4P => chorismate (M00022)
GABA (gamma-Aminobutyrate) shunt (M00027)
Tetrahydrofolate biosynthesis, GTP => THF (M00126)
C10-C20 isoprenoid biosynthesis, bacteria (M00364)
C10-C20 isoprenoid biosynthesis, archaea (M00365)
Histidine biosynthesis, PRPP => histidine (M00026)
Ornithine biosynthesis, glutamate => ornithine (M00028)
Methionine degradation (M00035)
De novo purine biosynthesis, PRPP + glutamine => IMP (M00048)
Adenine ribonucleotide biosynthesis, IMP => ADP,ATP (M00049)
Guanine ribonucleotide biosynthesis, IMP => GDP,GTP (M00050)
Pyrimidine ribonucleotide biosynthesis, UMP => UDP/UTP,CDP/CTP (M00052)
Ectoine biosynthesis, aspartate => ectoine (M00033)
Deoxyribonucleotide biosynthesis, ADP/GDP/CDP/UDP => dATP/dGTP/dCTP/dUTP (M00053)
beta-Oxidation, acyl-CoA synthesis (M00086)
Succinate dehydrogenase, prokaryotes (M00149)
Citrate cycle, first carbon oxidation, oxaloacetate => 2-oxoglutarate (M00010)
Citrate cycle, second carbon oxidation, 2-oxoglutarate => oxaloacetate (M00011)
Glyoxylate cycle (M00012)
Glycolysis, core module involving three-carbon compounds (M00002)
Gluconeogenesis, oxaloacetate => fructose-6P (M00003)
Pentose phosphate pathway (Pentose phosphate cycle) (M00004)
PRPP biosynthesis, ribose-5P => PRPP (M00005)
Pentose phosphate pathway, oxidative phase, glucose-6P => ribulose-5P (M00006)
Glycolysis (Embden-Meyerhof pathway), glucose => pyruvate (M00001)
Pantothenate biosynthesis, valine/L-aspartate => pantothenate (M00119)
Pentose phosphate pathway, non-oxidative phase, fructose-6P => ribose-5P (M00007)
Citrate cycle (TCA cycle, Krebs cycle) (M00009)
Proline biosynthesis, glutamate => proline (M00015)
Lysine biosynthesis, succinyl-DAP pathway, aspartate => lysine (M00016)
Methionine biosynthesis, aspartate => homoserine => methionine (M00017)
Threonine biosynthesis, aspartate => homoserine => threonine (M00018)
Coenzyme A biosynthesis, pantothenate => CoA (M00120)
Biotin biosynthesis, pimeloyl-ACP/CoA => biotin (M00123)
C5 isoprenoid biosynthesis, non-mevalonate pathway (M00096)
Propanoyl-CoA metabolism, propanoyl-CoA => succinyl-CoA (M00741)
Assimilatory sulfate reduction, sulfate => H2S (M00176)
Cytochrome bc1 complex respiratory unit (M00151)
Cytochrome c oxidase, prokaryotes (M00155)
UDP-Glc biosynthesis, Glc => UDP-Glc (M00549)
Betaine biosynthesis, choline => betaine (M00555)
Glycine cleavage system (M00621)
Galactose degradation, Leloir pathway, galactose => alpha-D-glucose-1P (M00632)
UDP-Gal biosynthesis, Gal => UDP-Gal (M00554)
Isoleucine biosynthesis, threonine => 2-oxobutanoate => isoleucine (M00570)
F-type ATPase, prokaryotes and chloroplasts (M00157)
Phosphate acetyltransferase-acetate kinase pathway, acetyl-CoA => acetate (M00579)
Leucine biosynthesis, 2-oxoisovalerate => 2-oxoisocaproate (M00432)
Fatty acid biosynthesis, initiation (M00082)
Fatty acid biosynthesis, elongation (M00083)
CAM (Crassulacean acid metabolism), dark (M00168)
Pyruvate oxidation, pyruvate => acetyl-CoA (M00307)
beta-Oxidation (M00087)
Phosphatidylethanolamine (PE) biosynthesis, PA => PS => PE (M00093)
Arginine biosynthesis, ornithine => arginine (M00844)
Siroheme biosynthesis, glutamyl-tRNA => siroheme (M00846)
dTDP-L-Rha biosynthesis, Glc-1P => dTDP-L-Rha (M00793)
Glycogen biosynthesis, glucose-1P => glycogen/starch (M00854)
Lipoic acid biosynthesis, plants and bacteria, octanoyl-ACP => dihydrolipoyl-E2/H (M00881)
Pyrimidine deoxyribonucleotide biosynthesis, UDP => dTTP (M00938)
Betaine degradation, bacteria, betaine => pyruvate (M00975)
Proline degradation, proline => glutamate (M00970)
Proline metabolism (M00972)
Heme biosynthesis, bacteria, glutamyl-tRNA => coproporphyrin III => heme (M00926)
UDP-GlcNAc biosynthesis, prokaryotes, Fru-6P => UDP-GlcNAc (M00909)
Pyridoxal phosphate biosynthesis, R5P + glyceraldehyde-3P + glutamine => pyridoxal-P (M00916)
UDP-MurNAc biosynthesis, Fru-6P => UDP-MurNAc (M00995)
Galactofuranan biosynthesis, decaprenyl phosphate + UDP-GlcNAc (+ dTDP-Rha/UDP-Galf) => GL-5 (M00888)
Mycolic acid biosynthesis, meromycolic acid + alpha-carboxyacyl-CoA + trehalose => TMM => TDM/mAGP/GMM (M00887)
UDP-Galf biosynthesis, UDP-Glc => UDP-Galf (M01004)
Meromycolic acid biosynthesis, initiation and elongation FAS II (KasA) (M00885)
Methylcitrate cycle (M00982)
GDP-Man biosynthesis, Fru-6P => GDP-Man (M01000)
